AGORA2 Lachnospiraceae bacterium 5 1 57FAA: Propanoate metabolism
Organism: Lachnospiraceae bacterium 5 1 57FAA
4 reactions and 10 genes.
Reactions are grouped by the subsystem they have in other AGORA2 strains.

1. Acetoacetyl Coenzyme A:Acetate Coa-Transferase, EC 6.2.1.16
   Acetoacetate + ATP + CoA => Acetoacetyl-CoA + AMP + Diphosphate  (cytoplasm)
   Genes: (HMPREF0993_RS11565 or HMPREF0993_RS14660 or HMPREF0993_RS00920) and unknown gene
   Rhea 16120; KEGG R01357; MetaNetX MNXR95136

2. 2-Oxobutanoate formate lyase, EC 2.3.1.54
   2-Oxobutanoate + CoA => Formate + Propanoyl-CoA  (cytoplasm)
   Genes: HMPREF0993_RS08650 or HMPREF0993_RS12960 or HMPREF0993_RS03870 or HMPREF0993_RS07065
   MetaNetX MNXR3938

3. Phosphate acetyltransferase, EC 2.3.1.8
   phosphate + Propanoyl-CoA => CoA + Propanoyl phosphate  (cytoplasm)
   Genes: HMPREF0993_RS06360 or HMPREF0993_RS17335
   MetaNetX MNXR4501

4. Propionate kinase, EC 2.7.2.1
   ADP + Propanoyl phosphate <=> ATP + Propionate  (cytoplasm)
   Genes: HMPREF0993_RS06355
   MetaNetX MNXR4375